Aminosugar metabolism in Streptococcus mutans 66 2A
Subsystem of AGORA2 Streptococcus mutans 66 2A, a genome-scale metabolic model of Streptococcus mutans 66 2A, version 2.01. It holds 12 reactions and 15 genes.

- N-acetyl-D-glucosamine + ATP -> N-acetyl-D-glucosamine 6-phosphate(2-) + ADP + proton in the cytosol. N-Acetylglucosamine Kinase (EC 2.7.1.59), no gene assigned. Rhea 17420; KEGG R01201; MetaNetX MNXR95249.
- N-acetyl-D-glucosamine 6-phosphate(2-) <-> N-Acetyl-D-glucosamine 1-phosphate in the cytosol. Phosphoacetylglucosamine Mutase (EC 5.4.2.3), encoded by SMU94_RS00725 or WP_002283113.1. MetaNetX MNXR95250.
- N-Acetyl-D-glucosamine 1-phosphate + proton + UTP -> Diphosphate + UDP-N-acetyl-alpha-D-glucosamine(2-) in the cytosol. UDP-N-Acetylglucosamine Diphosphorylase (EC 2.7.7.23), encoded by 857111.3.1704_5_4.peg. MetaNetX MNXR105033.
- UDP-N-acetyl-alpha-D-glucosamine(2-) <-> UDP-N-acetyl-D-mannosamine in the cytosol. UDP-N-acetylglucosamine 2-epimerase (EC 5.1.3.14), encoded by wecB or SMU94_RS08015. MetaNetX MNXR55976.
- UDP-N-acetyl-D-mannosamine + Undecaprenyl diphospho N-acetyl-glucosamine <-> N-Acetyl-beta-D-mannosaminyl-1,4-N-acetyl-D- glucosaminyldiphosphoundecaprenol + proton + UDP in the cytosol. beta-1,4-N-acetylmannosaminyltransferase (EC 2.4.1.187), no gene assigned. MetaNetX MNXR71097.
- Water + UDP-N-acetyl-alpha-D-glucosamine(2-) <-> N-acetyl-D-mannosamine + proton + UDP in the cytosol. UDP-N-acetyl-D-glucosamine 2-epimerase (Hydrolysis) (EC 3.2.1.183, 5.1.3.14, 5.1.3.7), encoded by wecB or SMU94_RS08015. KEGG R00414; MetaNetX MNXR105025.
- UDP-N-acetyl-alpha-D-glucosamine(2-) <-> UDP-N-acetyl-D-galactosamine(2-) in the cytosol. UDP-N-Acetylglucosamine 4-Epimerase (EC 5.1.3.7), encoded by SMU94_RS07050. MetaNetX MNXR55978.
- Phosphoenolpyruvate + UDP-N-acetyl-alpha-D-glucosamine(2-) <-> hydrogenphosphate + UDP-N-acetyl-3-O-(1-carboxyvinyl)-D-glucosamine in the cytosol. UDP-N-acetylglucosamine 1-carboxyvinyltransferase (EC 2.5.1.7), encoded by SMU94_RS07645 or murA or WP_002304057.1 or SMU94_RS07430. MetaNetX MNXR55980.
- N-acetyl-D-glucosamine 6-phosphate(2-) + Water -> Acetate + D-Glucosamine 6-phosphate in the cytosol. N-Acetylglucosamine-6-Phosphate Deacetylase (EC 3.5.1.25), encoded by SMU94_RS05605 or WP_032531342.1. Rhea 22939; KEGG R02059; MetaNetX MNXR95528.
- D-Glucosamine 6-phosphate + Water -> D-Fructose 6-phosphate + Ammonium in the cytosol. Glucosamine-6-Phosphate Deaminase (EC 3.5.99.6), encoded by WP_002265393.1 or SMU94_RS05795. Rhea 12175; KEGG R00765; MetaNetX MNXR99905.
- D-Fructose 6-phosphate + L-glutamine -> D-Glucosamine 6-phosphate + L-glutamate in the cytosol. Glutamine-Fructose-6-Phosphate Transaminase (EC 2.6.1.16), encoded by 857111.3.557.peg. MetaNetX MNXR100107.
- UDP-glucosamine <-> UDP-galactosamine in the cytosol. UDPglucosamine 4-epimerase, encoded by SMU94_RS07050.